One subsystem of AGORA 1.03 Anaerococcus vaginalis ATCC 51170, a genome-scale metabolic model of Anaerococcus vaginalis ATCC 51170: 4 reactions and 5 genes.

- Formate + NAD+ => CO2 + NADH in the cytosol. Formate Dehydrogenase (EC 1.2.1.2), encoded by g.2788.peg.574.
- glyoxylate + H2O + NAD+ => 2 H+ + NADH + oxalate(2-) in the cytosol. Glyoxylate Oxidase, encoded by g.2788.peg.740.
- ATP + D-glycerate => D-Glycerate 2-phosphate + ADP + H+ in the cytosol. Glycerate Kinase (EC 2.7.1.165, 2.7.1.31), encoded by g.2788.peg.582.
- 2-phosphonatoglycolate(3-) + H2O => glycolate + phosphate in the cytosol. Phosphoglycolate Phosphatase (EC 3.1.3.18), encoded by g.2788.peg.755 or g.2788.peg.903.

Subsystem: Glyoxylate and dicarboxylate metabolism